Reactions with no subsystem in Photorhabdus laumondii subsp. laumondii TTO1 (part 3 of 4)
Subsystem of Photorhabdus_luminescens_subsp._laumondii_TTO1_SEED_model (yw595/SEED), a genome-scale metabolic model of Photorhabdus laumondii subsp. laumondii TTO1. It holds 634 reactions and 360 genes.

323. 12-methyl-3-oxo-tetra-decanoyl-ACP:NADP+ oxidoreductase, EC 1.1.1.0
   NADPH + H+ + 12-methyl-3-oxo-tetra-decanoyl-ACP <-> NADP + 12-methyl-3-hydroxy-tetra-decanoyl-ACP  (cytosol)
   Genes: (peg.1456) or (peg.2691) or (peg.4463)

324. 12-methyl-3-hydroxy-tetra-decanoyl-ACP hydro-lyase, EC 4.2.1.0
   12-methyl-3-hydroxy-tetra-decanoyl-ACP <-> H2O + 12-methyl-trans-tetra-dec-2-enoyl-ACP  (cytosol)
   Genes: peg.652

325. 12-methyl-trans-tetra-dec-2-enoyl-ACP:NAD+ oxidoreductase (A-specific), EC 1.3.1.0
   NADH + H+ + 12-methyl-trans-tetra-dec-2-enoyl-ACP -> NAD + 12-methyl-tetra-decanoyl-ACP  (cytosol)
   Genes: (peg.2214) or (peg.2451)

326. 12-methyl-tetra-decanoyl-ACP:malonyl-[acyl-carrier-protein] C-acyltransferase (decarboxylating), EC 2.3.1.0
   H+ + Malonyl-acyl-carrierprotein- + 12-methyl-tetra-decanoyl-ACP -> CO2 + ACP + 14-methyl-3-oxo-hexa-decanoyl-ACP  (cytosol)
   Genes: (peg.2099 and peg.2693) or (peg.2099 and peg.722) or (peg.2689 and peg.2693) or (peg.2689 and peg.722) or (peg.2693 and peg.3997) or (peg.2693 and peg.4461) or (peg.3997 and peg.722) or (peg.4461 and peg.722)

327. 14-methyl-3-oxo-hexa-decanoyl-ACP:NADP+ oxidoreductase, EC 1.1.1.0
   NADPH + H+ + 14-methyl-3-oxo-hexa-decanoyl-ACP <-> NADP + 14-methyl-3-hydroxy-hexa-decanoyl-ACP  (cytosol)
   Genes: (peg.1456) or (peg.2691) or (peg.4463)

328. 14-methyl-3-hydroxy-hexa-decanoyl-ACP hydro-lyase, EC 4.2.1.0
   14-methyl-3-hydroxy-hexa-decanoyl-ACP <-> H2O + 14-methyl-trans-hexa-dec-2-enoyl-ACP  (cytosol)
   Genes: peg.652

329. 14-methyl-trans-hexa-dec-2-enoyl-ACP:NAD+ oxidoreductase (A-specific), EC 1.3.1.0
   NADH + H+ + 14-methyl-trans-hexa-dec-2-enoyl-ACP -> NAD + 14-methyl-hexa-decanoyl-ACP  (cytosol)
   Genes: (peg.2214) or (peg.2451)

330. palmitoyl-1-acylglycerol-3-phosphate O-acyltransferase, EC 2.3.1.51
   Palmitoyl-CoA + 1-hexadecanoyl-sn-glycerol 3-phosphate -> CoA + 1,2-dihexadecanoyl-sn-glycerol 3-phosphate  (cytosol)
   Genes: (peg.3771) or (peg.4559)

331. diacylglycerol kinase (n-C16:0), EC 2.7.1.107
   ATP + 1,2-Diacyl-sn-glycerol dihexadecanoyl <-> ADP + 1,2-dihexadecanoyl-sn-glycerol 3-phosphate  (cytosol)
   Genes: peg.4171

332. CDP-diacylglycerol synthetase (n-C16:0), EC 2.7.7.41
   CTP + 1,2-dihexadecanoyl-sn-glycerol 3-phosphate <-> PPi + CDP-1,2-dihexadecanoylglycerol  (cytosol)
   Genes: (peg.4558) or (peg.647)

333. 1-hexadecanoyl-sn-glycerol 3-phosphate O-acyltransferase (n-C16:0), EC 2.3.1.51
   Palmitoyl-ACP + 1-hexadecanoyl-sn-glycerol 3-phosphate -> ACP + 1,2-dihexadecanoyl-sn-glycerol 3-phosphate  (cytosol)
   Genes: (peg.3771) or (peg.4559)

334. 1-tetradecanoyl-sn-glycerol 3-phosphate O-acyltransferase (n-C14:0), EC 2.3.1.51
   Myristoyl-ACP + 1-tetradecanoyl-sn-glycerol 3-phosphate -> ACP + 1,2-ditetradecanoyl-sn-glycerol 3-phosphate  (cytosol)
   Genes: (peg.3771) or (peg.4559)

335. 5-methyl-3-oxo-hexanoyl-ACP:NADP+ oxidoreductase, EC 1.1.1.0
   NADPH + H+ + 5-methyl-3-oxo-hexanoyl-ACP <-> NADP + 5-methyl-3-hydroxy-hexanoyl-ACP  (cytosol)
   Genes: (peg.1456) or (peg.2691) or (peg.4463)

336. 5-methyl-3-hydroxy-hexanoyl-ACP hydro-lyase, EC 4.2.1.0
   5-methyl-3-hydroxy-hexanoyl-ACP <-> H2O + 5-methyl-trans-hex-2-enoyl-ACP  (cytosol)
   Genes: peg.652

337. 5-methyl-trans-hex-2-enoyl-ACP:NAD+ oxidoreductase (A-specific), EC 1.3.1.0
   NADH + H+ + 5-methyl-trans-hex-2-enoyl-ACP -> NAD + 5-methyl-hexanoyl-ACP  (cytosol)
   Genes: (peg.2214) or (peg.2451)

338. 5-methyl-hexanoyl-ACP:malonyl-[acyl-carrier-protein] C-acyltransferase (decarboxylating), EC 2.3.1.0
   H+ + Malonyl-acyl-carrierprotein- + 5-methyl-hexanoyl-ACP -> CO2 + ACP + 7-methyl-3-oxo-octanoyl-ACP  (cytosol)
   Genes: (peg.2099 and peg.2693) or (peg.2099 and peg.722) or (peg.2689 and peg.2693) or (peg.2689 and peg.722) or (peg.2693 and peg.3997) or (peg.2693 and peg.4461) or (peg.3997 and peg.722) or (peg.4461 and peg.722)

339. 7-methyl-3-oxo-octanoyl-ACP:NADP+ oxidoreductase, EC 1.1.1.0
   NADPH + H+ + 7-methyl-3-oxo-octanoyl-ACP <-> NADP + 7-methyl-3-hydroxy-octanoyl-ACP  (cytosol)
   Genes: (peg.1456) or (peg.2691) or (peg.4463)

340. 7-methyl-3-hydroxy-octanoyl-ACP hydro-lyase, EC 4.2.1.0
   7-methyl-3-hydroxy-octanoyl-ACP <-> H2O + 7-methyl-trans-oct-2-enoyl-ACP  (cytosol)
   Genes: peg.652

341. 7-methyl-trans-oct-2-enoyl-ACP:NAD+ oxidoreductase (A-specific), EC 1.3.1.0
   NADH + H+ + 7-methyl-trans-oct-2-enoyl-ACP -> NAD + 7-methyl-octanoyl-ACP  (cytosol)
   Genes: (peg.2214) or (peg.2451)

342. 7-methyl-octanoyl-ACP:malonyl-[acyl-carrier-protein] C-acyltransferase (decarboxylating), EC 2.3.1.0
   H+ + Malonyl-acyl-carrierprotein- + 7-methyl-octanoyl-ACP -> CO2 + ACP + 9-methyl-3-oxo-decanoyl-ACP  (cytosol)
   Genes: (peg.2099 and peg.2693) or (peg.2099 and peg.722) or (peg.2689 and peg.2693) or (peg.2689 and peg.722) or (peg.2693 and peg.3997) or (peg.2693 and peg.4461) or (peg.3997 and peg.722) or (peg.4461 and peg.722)

343. 9-methyl-3-oxo-decanoyl-ACP:NADP+ oxidoreductase, EC 1.1.1.0
   NADPH + H+ + 9-methyl-3-oxo-decanoyl-ACP <-> NADP + 9-methyl-3-hydroxy-decanoyl-ACP  (cytosol)
   Genes: (peg.1456) or (peg.2691) or (peg.4463)

344. 9-methyl-3-hydroxy-decanoyl-ACP hydro-lyase, EC 4.2.1.0
   9-methyl-3-hydroxy-decanoyl-ACP <-> H2O + 9-methyl-trans-dec-2-enoyl-ACP  (cytosol)
   Genes: peg.652

345. 9-methyl-trans-dec-2-enoyl-ACP:NAD+ oxidoreductase (A-specific), EC 1.3.1.0
   NADH + H+ + 9-methyl-trans-dec-2-enoyl-ACP -> NAD + 9-methyl-decanoyl-ACP  (cytosol)
   Genes: (peg.2214) or (peg.2451)

346. 9-methyl-decanoyl-ACP:malonyl-[acyl-carrier-protein] C-acyltransferase (decarboxylating), EC 2.3.1.0
   H+ + Malonyl-acyl-carrierprotein- + 9-methyl-decanoyl-ACP -> CO2 + ACP + 11-methyl-3-oxo-dodecanoyl-ACP  (cytosol)
   Genes: (peg.2099 and peg.2693) or (peg.2099 and peg.722) or (peg.2689 and peg.2693) or (peg.2689 and peg.722) or (peg.2693 and peg.3997) or (peg.2693 and peg.4461) or (peg.3997 and peg.722) or (peg.4461 and peg.722)

347. 11-methyl-3-oxo-dodecanoyl-ACP:NADP+ oxidoreductase, EC 1.1.1.0
   NADPH + H+ + 11-methyl-3-oxo-dodecanoyl-ACP <-> NADP + 11-methyl-3-hydroxy-dodecanoyl-ACP  (cytosol)
   Genes: (peg.1456) or (peg.2691) or (peg.4463)

348. 11-methyl-3-hydroxy-dodecanoyl-ACP hydro-lyase, EC 4.2.1.0
   11-methyl-3-hydroxy-dodecanoyl-ACP <-> H2O + 11-methyl-trans-dodec-2-enoyl-ACP  (cytosol)
   Genes: peg.652

349. 11-methyl-trans-dodec-2-enoyl-ACP:NAD+ oxidoreductase (A-specific), EC 1.3.1.0
   NADH + H+ + 11-methyl-trans-dodec-2-enoyl-ACP -> NAD + 11-methyl-dodecanoyl-ACP  (cytosol)
   Genes: (peg.2214) or (peg.2451)

350. 11-methyl-dodecanoyl-ACP:malonyl-[acyl-carrier-protein] C-acyltransferase (decarboxylating), EC 2.3.1.0
   H+ + Malonyl-acyl-carrierprotein- + 11-methyl-dodecanoyl-ACP -> CO2 + ACP + 13-methyl-3-oxo-tetra-decanoyl-ACP  (cytosol)
   Genes: (peg.2099 and peg.2693) or (peg.2099 and peg.722) or (peg.2689 and peg.2693) or (peg.2689 and peg.722) or (peg.2693 and peg.3997) or (peg.2693 and peg.4461) or (peg.3997 and peg.722) or (peg.4461 and peg.722)

351. 13-methyl-3-oxo-tetra-decanoyl-ACP:NADP+ oxidoreductase, EC 1.1.1.0
   NADPH + H+ + 13-methyl-3-oxo-tetra-decanoyl-ACP <-> NADP + 13-methyl-3-hydroxy-tetra-decanoyl-ACP  (cytosol)
   Genes: (peg.1456) or (peg.2691) or (peg.4463)

352. 13-methyl-3-hydroxy-tetra-decanoyl-ACP hydro-lyase, EC 4.2.1.0
   13-methyl-3-hydroxy-tetra-decanoyl-ACP <-> H2O + 13-methyl-trans-tetra-dec-2-enoyl-ACP  (cytosol)
   Genes: peg.652

353. 13-methyl-trans-tetra-dec-2-enoyl-ACP:NAD+ oxidoreductase (A-specific), EC 1.3.1.0
   NADH + H+ + 13-methyl-trans-tetra-dec-2-enoyl-ACP -> NAD + 13-methyl-tetra-decanoyl-ACP  (cytosol)
   Genes: (peg.2214) or (peg.2451)

354. 13-methyl-tetra-decanoyl-ACP:malonyl-[acyl-carrier-protein] C-acyltransferase (decarboxylating), EC 2.3.1.0
   H+ + Malonyl-acyl-carrierprotein- + 13-methyl-tetra-decanoyl-ACP -> CO2 + ACP + 15-methyl-3-oxo-hexa-decanoyl-ACP  (cytosol)
   Genes: (peg.2099 and peg.2693) or (peg.2099 and peg.722) or (peg.2689 and peg.2693) or (peg.2689 and peg.722) or (peg.2693 and peg.3997) or (peg.2693 and peg.4461) or (peg.3997 and peg.722) or (peg.4461 and peg.722)

355. 15-methyl-3-oxo-hexa-decanoyl-ACP:NADP+ oxidoreductase, EC 1.1.1.0
   NADPH + H+ + 15-methyl-3-oxo-hexa-decanoyl-ACP <-> NADP + 15-methyl-3-hydroxy-hexa-decanoyl-ACP  (cytosol)
   Genes: (peg.1456) or (peg.2691) or (peg.4463)

356. 15-methyl-3-hydroxy-hexa-decanoyl-ACP hydro-lyase, EC 4.2.1.0
   15-methyl-3-hydroxy-hexa-decanoyl-ACP <-> H2O + 15-methyl-trans-hexa-dec-2-enoyl-ACP  (cytosol)
   Genes: peg.652

357. 15-methyl-trans-hexa-dec-2-enoyl-ACP:NAD+ oxidoreductase (A-specific), EC 1.3.1.0
   NADH + H+ + 15-methyl-trans-hexa-dec-2-enoyl-ACP -> NAD + 15-methyl-hexa-decanoyl-ACP  (cytosol)
   Genes: (peg.2214) or (peg.2451)

358. 4-methyl-3-oxo-pentanoyl-ACP:NADP+ oxidoreductase, EC 1.1.1.0
   NADPH + H+ + 4-methyl-3-oxo-pentanoyl-ACP <-> NADP + 4-methyl-3-hydroxy-pentanoyl-ACP  (cytosol)
   Genes: (peg.1456) or (peg.2691) or (peg.4463)

359. 4-methyl-3-hydroxy-pentanoyl-ACP hydro-lyase, EC 4.2.1.0
   4-methyl-3-hydroxy-pentanoyl-ACP <-> H2O + 4-methyl-trans-pent-2-enoyl-ACP  (cytosol)
   Genes: peg.652

360. 4-methyl-trans-pent-2-enoyl-ACP:NAD+ oxidoreductase (A-specific), EC 1.3.1.0
   NADH + H+ + 4-methyl-trans-pent-2-enoyl-ACP -> NAD + 4-methyl-pentanoyl-ACP  (cytosol)
   Genes: (peg.2214) or (peg.2451)

361. 4-methyl-pentanoyl-ACP:malonyl-[acyl-carrier-protein] C-acyltransferase (decarboxylating), EC 2.3.1.0
   H+ + Malonyl-acyl-carrierprotein- + 4-methyl-pentanoyl-ACP -> CO2 + ACP + 6-methyl-3-oxo-heptanoyl-ACP  (cytosol)
   Genes: (peg.2099 and peg.2693) or (peg.2099 and peg.722) or (peg.2689 and peg.2693) or (peg.2689 and peg.722) or (peg.2693 and peg.3997) or (peg.2693 and peg.4461) or (peg.3997 and peg.722) or (peg.4461 and peg.722)

362. 6-methyl-3-oxo-heptanoyl-ACP:NADP+ oxidoreductase, EC 1.1.1.0
   NADPH + H+ + 6-methyl-3-oxo-heptanoyl-ACP <-> NADP + 6-methyl-3-hydroxy-heptanoyl-ACP  (cytosol)
   Genes: (peg.1456) or (peg.2691) or (peg.4463)

363. 6-methyl-3-hydroxy-heptanoyl-ACP hydro-lyase, EC 4.2.1.0
   6-methyl-3-hydroxy-heptanoyl-ACP <-> H2O + 6-methyl-trans-hept-2-enoyl-ACP  (cytosol)
   Genes: peg.652

364. 6-methyl-trans-hept-2-enoyl-ACP:NAD+ oxidoreductase (A-specific), EC 1.3.1.0
   NADH + H+ + 6-methyl-trans-hept-2-enoyl-ACP -> NAD + 6-methyl-heptanoyl-ACP  (cytosol)
   Genes: (peg.2214) or (peg.2451)

365. 6-methyl-heptanoyl-ACP:malonyl-[acyl-carrier-protein] C-acyltransferase (decarboxylating), EC 2.3.1.0
   H+ + Malonyl-acyl-carrierprotein- + 6-methyl-heptanoyl-ACP -> CO2 + ACP + 8-methyl-3-oxo-nonanoyl-ACP  (cytosol)
   Genes: (peg.2099 and peg.2693) or (peg.2099 and peg.722) or (peg.2689 and peg.2693) or (peg.2689 and peg.722) or (peg.2693 and peg.3997) or (peg.2693 and peg.4461) or (peg.3997 and peg.722) or (peg.4461 and peg.722)

366. 8-methyl-3-oxo-nonanoyl-ACP:NADP+ oxidoreductase, EC 1.1.1.0
   NADPH + H+ + 8-methyl-3-oxo-nonanoyl-ACP <-> NADP + 8-methyl-3-hydroxy-nonanoyl-ACP  (cytosol)
   Genes: (peg.1456) or (peg.2691) or (peg.4463)

367. 8-methyl-3-hydroxy-nonanoyl-ACP hydro-lyase, EC 4.2.1.0
   8-methyl-3-hydroxy-nonanoyl-ACP <-> H2O + 8-methyl-trans-non-2-enoyl-ACP  (cytosol)
   Genes: peg.652

368. 8-methyl-trans-non-2-enoyl-ACP:NAD+ oxidoreductase (A-specific), EC 1.3.1.0
   NADH + H+ + 8-methyl-trans-non-2-enoyl-ACP -> NAD + 8-methyl-nonanoyl-ACP  (cytosol)
   Genes: (peg.2214) or (peg.2451)

369. 8-methyl-nonanoyl-ACP:malonyl-[acyl-carrier-protein] C-acyltransferase (decarboxylating), EC 2.3.1.0
   H+ + Malonyl-acyl-carrierprotein- + 8-methyl-nonanoyl-ACP -> CO2 + ACP + 10-methyl-3-oxo-undecanoyl-ACP  (cytosol)
   Genes: (peg.2099 and peg.2693) or (peg.2099 and peg.722) or (peg.2689 and peg.2693) or (peg.2689 and peg.722) or (peg.2693 and peg.3997) or (peg.2693 and peg.4461) or (peg.3997 and peg.722) or (peg.4461 and peg.722)

370. 10-methyl-3-oxo-undecanoyl-ACP:NADP+ oxidoreductase, EC 1.1.1.0
   NADPH + H+ + 10-methyl-3-oxo-undecanoyl-ACP <-> NADP + 10-methyl-3-hydroxy-undecanoyl-ACP  (cytosol)
   Genes: (peg.1456) or (peg.2691) or (peg.4463)

371. 10-methyl-3-hydroxy-undecanoyl-ACP hydro-lyase, EC 4.2.1.0
   10-methyl-3-hydroxy-undecanoyl-ACP <-> H2O + 10-methyl-trans-undec-2-enoyl-ACP  (cytosol)
   Genes: peg.652

372. 10-methyl-trans-undec-2-enoyl-ACP:NAD+ oxidoreductase (A-specific), EC 1.3.1.0
   NADH + H+ + 10-methyl-trans-undec-2-enoyl-ACP -> NAD + 10-methyl-undecanoyl-ACP  (cytosol)
   Genes: (peg.2214) or (peg.2451)

373. 10-methyl-undecanoyl-ACP:malonyl-[acyl-carrier-protein] C-acyltransferase (decarboxylating), EC 2.3.1.0
   H+ + Malonyl-acyl-carrierprotein- + 10-methyl-undecanoyl-ACP -> CO2 + ACP + 12-methyl-3-oxo-tridecanoyl-ACP  (cytosol)
   Genes: (peg.2099 and peg.2693) or (peg.2099 and peg.722) or (peg.2689 and peg.2693) or (peg.2689 and peg.722) or (peg.2693 and peg.3997) or (peg.2693 and peg.4461) or (peg.3997 and peg.722) or (peg.4461 and peg.722)

374. 12-methyl-3-oxo-tridecanoyl-ACP:NADP+ oxidoreductase, EC 1.1.1.0
   NADPH + H+ + 12-methyl-3-oxo-tridecanoyl-ACP <-> NADP + 12-methyl-3-hydroxy-tridecanoyl-ACP  (cytosol)
   Genes: (peg.1456) or (peg.2691) or (peg.4463)

375. 12-methyl-3-hydroxy-tridecanoyl-ACP hydro-lyase, EC 4.2.1.0
   12-methyl-3-hydroxy-tridecanoyl-ACP <-> H2O + 12-methyl-trans-tridec-2-enoyl-ACP  (cytosol)
   Genes: peg.652

376. 12-methyl-trans-tridec-2-enoyl-ACP:NAD+ oxidoreductase (A-specific), EC 1.3.1.0
   NADH + H+ + 12-methyl-trans-tridec-2-enoyl-ACP -> NAD + 12-methyl-tridecanoyl-ACP  (cytosol)
   Genes: (peg.2214) or (peg.2451)

377. 12-methyl-tridecanoyl-ACP:malonyl-[acyl-carrier-protein] C-acyltransferase (decarboxylating), EC 2.3.1.0
   H+ + Malonyl-acyl-carrierprotein- + 12-methyl-tridecanoyl-ACP -> CO2 + ACP + 14-methyl-3-oxo-pentadecanoyl-ACP  (cytosol)
   Genes: (peg.2099 and peg.2693) or (peg.2099 and peg.722) or (peg.2689 and peg.2693) or (peg.2689 and peg.722) or (peg.2693 and peg.3997) or (peg.2693 and peg.4461) or (peg.3997 and peg.722) or (peg.4461 and peg.722)

378. 14-methyl-3-oxo-pentadecanoyl-ACP:NADP+ oxidoreductase, EC 1.1.1.0
   NADPH + H+ + 14-methyl-3-oxo-pentadecanoyl-ACP <-> NADP + 14-methyl-3-hydroxy-pentadecanoyl-ACP  (cytosol)
   Genes: (peg.1456) or (peg.2691) or (peg.4463)

379. 14-methyl-3-hydroxy-pentadecanoyl-ACP hydro-lyase, EC 4.2.1.0
   14-methyl-3-hydroxy-pentadecanoyl-ACP <-> H2O + 14-methyl-trans-pentadec-2-enoyl-ACP  (cytosol)
   Genes: peg.652

380. 14-methyl-trans-pentadec-2-enoyl-ACP:NAD+ oxidoreductase (A-specific), EC 1.3.1.0
   NADH + H+ + 14-methyl-trans-pentadec-2-enoyl-ACP -> NAD + 14-methyl-pentadecanoyl-ACP  (cytosol)
   Genes: (peg.2214) or (peg.2451)

381. FACOAL170(ISO), EC 6.2.1.3
   ATP + CoA + H+ + fa11 -> PPi + AMP + fa11coa  (cytosol)
   Genes: (peg.2018) or (peg.3503) or (peg.4299) or (peg.729)

382. Ammonia transport via diffusion
   NH3 [extracellular] <-> NH3 [cytosol]
   Genes: peg.3684

383. Heme O synthase, EC 2.5.1.-
   H2O + Heme + Farnesyldiphosphate <-> PPi + hemeO  (cytosol)
   Genes: peg.3707

384. Dipeptide transport via ABC system (met-ala), EC 3.A.1.5.-
   H2O [cytosol] + ATP [cytosol] + met-L-ala-L [extracellular] -> ADP [cytosol] + Phosphate [cytosol] + H+ [cytosol] + met-L-ala-L [cytosol]
   Genes: (peg.2094) or (peg.2220) or (peg.2349 and peg.2350 and peg.2351 and peg.2352 and peg.2353 and peg.2354) or (peg.285 and peg.286 and peg.287 and peg.288 and peg.289)

385. 4-hydroxyphenylacetate,NADH:oxygen oxidoreductase (3-hydroxylating), EC 1.14.13.3
   NADH + O2 + H+ + 4-Hydroxyphenylacetate -> H2O + NAD + Homoprotocatechuate  (cytosol)
   Genes: (peg.3847) or (peg.4058) or (peg.933)

386. L-Valine-ABC transport, EC 3.6.3.22
   H2O [cytosol] + ATP [cytosol] + L-Valine [extracellular] -> ADP [cytosol] + Phosphate [cytosol] + H+ [cytosol] + L-Valine [cytosol]
   Genes: peg.3909 and peg.3910 and peg.3911 and peg.3912

387. L-valine transport in via proton symport
   H+ [extracellular] + L-Valine [extracellular] <-> H+ [cytosol] + L-Valine [cytosol]
   Genes: peg.3733

388. Dipeptide transport via ABC system (ala-leu), EC 3.6.3.23, 3.A.1.5.-
   H2O [cytosol] + ATP [cytosol] + Ala-Leu [extracellular] -> ADP [cytosol] + Phosphate [cytosol] + H+ [cytosol] + Ala-Leu [cytosol]
   Genes: (peg.2094) or (peg.2220) or (peg.2349 and peg.2350 and peg.2351 and peg.2352 and peg.2353 and peg.2354) or (peg.285 and peg.286 and peg.287 and peg.288 and peg.289)

389. Deoxyribose transport via ABC system, EC 3.6.3.17
   H2O [cytosol] + ATP [cytosol] + Thyminose [extracellular] -> ADP [cytosol] + Phosphate [cytosol] + H+ [cytosol] + Thyminose [cytosol]
   Genes: peg.55 and peg.56 and peg.57 and peg.58

390. Betaine-ABC transport, EC 3.A.1.12.-
   H2O [cytosol] + ATP [cytosol] + BET [extracellular] -> ADP [cytosol] + Phosphate [cytosol] + H+ [cytosol] + BET [cytosol]
   Genes: peg.1216 and peg.1217 and peg.1218

391. magnesium transport in/out via permease (no H+), EC 1.A.35.-.-
   Mg_Mg [extracellular] -> Mg_Mg [cytosol]
   Genes: (peg.3566) or (peg.4420)

392. 2,3-Dihydroxy-3-methylbutanoate:NADP+ oxidoreductase (isomerizing), EC 1.1.1.86
   NADPH + H+ + ALCTT <-> NADP + 2,3-Dihydroxy-isovalerate  (cytosol)
   Genes: peg.4453

393. Gly-Cys ABC transporters, EC 3.A.1.5.-
   H2O [cytosol] + ATP [cytosol] + Gly-Cys [extracellular] -> ADP [cytosol] + Phosphate [cytosol] + Gly-Cys [cytosol]
   Genes: (peg.2094) or (peg.2220) or (peg.2349 and peg.2350 and peg.2351 and peg.2352 and peg.2353 and peg.2354) or (peg.285 and peg.286 and peg.287 and peg.288 and peg.289)

394. NAD(P) transhydrogenase, EC 1.6.1.1
   NADH [cytosol] + NADP [cytosol] + 2 H+ [extracellular] <-> NAD [cytosol] + NADPH [cytosol] + 2 H+ [cytosol]
   Genes: (peg.2051 and peg.2052) or (peg.4524)

395. L-methionine R-oxide transport via ABC system
   H2O [cytosol] + ATP [cytosol] + L-methionine R-oxide [extracellular] -> ADP [cytosol] + Phosphate [cytosol] + H+ [cytosol] + L-methionine R-oxide [cytosol]
   Genes: peg.664 and peg.665 and peg.666

396. iron (III) dicitrate transport via ABC system
   H2O [cytosol] + ATP [cytosol] + 2 Citrate [extracellular] + fe3 [extracellular] -> ADP [cytosol] + Phosphate [cytosol] + H+ [cytosol] + 2 Citrate [cytosol] + fe3 [cytosol]
   Genes: peg.4237 and peg.4238 and peg.4240 and peg.4241

397. Fe(II):oxygen oxidoreductase, EC 1.16.3.1
   O2 + 4 H+ + 4 Fe2+ <-> 2 H2O + 4 fe3  (cytosol)
   Genes: peg.4737

398. L-Leucine-ABC transport, EC 3.6.3.22
   H2O [cytosol] + ATP [cytosol] + L-Leucine [extracellular] -> ADP [cytosol] + Phosphate [cytosol] + H+ [cytosol] + L-Leucine [cytosol]
   Genes: peg.3909 and peg.3910 and peg.3911 and peg.3912 and peg.3913

399. aldehyde dehydrogenase (glyoxylate, NAD)
   H2O + NAD + Glyoxalate <-> NADH + 2 H+ + Oxalate  (cytosol)
   Genes: peg.135

400. 2',3'-Cyclic GMP 3'-nucleotidohydrolase, EC 3.1.4.16
   H2O + 2',3'-Cyclic GMP -> Gp  (cytosol)
   Genes: peg.3750

401. NCAIR synthetase and NCAIR mutase
   ATP + H2CO3 + AIR -> ADP + Phosphate + H+ + 5'-Phosphoribosyl-4-carboxy-5-aminoimidazole  (cytosol)
   Genes: peg.3637 and peg.3638

402. ATP synthase (four protons for one ATP), EC 3.6.3.14, 7.1.2.2
   ADP [cytosol] + Phosphate [cytosol] + 4 H+ [extracellular] <-> H2O [cytosol] + ATP [cytosol] + 3 H+ [cytosol]
   Genes: peg.39 and peg.40 and peg.41 and peg.42 and peg.43 and peg.44 and peg.45 and peg.46 and peg.47

403. ATP:Sedoheptulose 7-phosphate 1-phosphotransferase, EC 2.7.1.11
   ATP + Sedoheptulose7-phosphate <-> ADP + Sedoheptulose 1,7-bisphosphate  (cytosol)
   Genes: peg.4557

404. NG,NG-Dimethyl-L-arginine dimethylamidohydrolase, EC 3.5.3.18
   H2O + NG,NG-Dimethyl-L-arginine -> Citrulline + (CH3)2NH  (cytosol)
   Genes: peg.4353

405. Vitamin ABC transport
   H2O [cytosol] + ATP [cytosol] + Vitamin B12 [extracellular] -> ADP [cytosol] + Phosphate [cytosol] + H+ [cytosol] + Vitamin B12 [cytosol]
   Genes: peg.2520 and peg.2521 and peg.865

406. Imidazole acetaldehyde:NAD+ oxidoreductase, EC 1.2.1.3
   H2O + NAD + Imidazole acetaldehyde <-> NADH + 2 H+ + 4-Imidazoleacetate  (cytosol)
   Genes: peg.135

407. SERt2, EC 2.A.42.-.-
   L-Serine [extracellular] + H+ [extracellular] <-> L-Serine [cytosol] + H+ [cytosol]
   Genes: (peg.1493) or (peg.1855)

408. L-serine ammonia-lyase, EC 4.3.1.15
   L-Serine -> NH3 + Pyruvate  (cytosol)
   Genes: peg.2555

409. nitric oxide, NADPH2:oxygen oxidoreductase, EC 1.14.12.17
   NADPH + 2 O2 + 2 NO <-> NADP + H+ + 2 Nitrate  (cytosol)
   Genes: peg.3140

410. nitric oxide, NAD(P)H2:oxygen oxidoreductase, EC 1.14.12.17
   NADH + 2 O2 + 2 NO <-> NAD + H+ + 2 Nitrate  (cytosol)
   Genes: peg.3140

411. INSt2r
   H+ [extracellular] + Inosine [extracellular] <-> H+ [cytosol] + Inosine [cytosol]
   Genes: peg.1323 and peg.495

412. Potassium ABC transporter, EC 3.6.3.10, 3.6.3.12, 7.2.2.d
   H2O [cytosol] + ATP [cytosol] + K+ [extracellular] -> ADP [cytosol] + Phosphate [cytosol] + H+ [cytosol] + K+ [cytosol]
   Genes: peg.1340 and peg.1341 and peg.1342

413. Fe(III)dicitrate-ABC transport, EC 3.6.3.34, 7.2.2.r
   H2O [cytosol] + ATP [cytosol] + Fe(III)dicitrate [extracellular] -> ADP [cytosol] + Phosphate [cytosol] + H+ [cytosol] + Fe(III)dicitrate [cytosol]
   Genes: peg.4238 and peg.4240

414. Malate transport via proton symport (2 H)
   2 H+ [extracellular] + L-Malate [extracellular] <-> 2 H+ [cytosol] + L-Malate [cytosol]
   Genes: peg.3058

415. Orthophosphate-ABC transport, EC 3.6.3.27, 3.A.1.7.-, 7.3.2.1
   H2O [cytosol] + ATP [cytosol] + Phosphate [extracellular] <-> ADP [cytosol] + 2 Phosphate [cytosol] + H+ [cytosol]
   Genes: peg.202 and peg.203 and peg.205 and peg.204

416. 3-Oxooctodecanoyl-ACP:malonyl-[acyl-carrier-protein] C-acyltransferase (decarboxylating), EC 2.3.1.0
   H+ + hexadecanoyl-acp + Malonyl-acyl-carrierprotein- -> CO2 + ACP + 3-Oxooctodecanoyl-ACP  (cytosol)
   Genes: (peg.2099 and peg.2693) or (peg.2099 and peg.722) or (peg.2689 and peg.2693) or (peg.2689 and peg.722) or (peg.2693 and peg.3997) or (peg.2693 and peg.4461) or (peg.3997 and peg.722) or (peg.4461 and peg.722)

417. 3-Hydroxyoctodecanoyl-ACP:NADP+ oxidoreductase, EC 1.1.1.0
   NADPH + H+ + 3-Oxooctodecanoyl-ACP <-> NADP + 3-Hydroxyoctodecanoyl-ACP  (cytosol)
   Genes: (peg.1456) or (peg.2691) or (peg.4463)

418. trans-Octodec-2-enoyl-ACP hydro-lyase, EC 4.2.1.0
   3-Hydroxyoctodecanoyl-ACP <-> H2O + trans-Octodec-2-enoyl-ACP  (cytosol)
   Genes: peg.652

419. trans-Octodec-2-enoyl-ACP:NAD+ oxidoreductase (A-specific), EC 1.3.1.0
   NADH + H+ + trans-Octodec-2-enoyl-ACP -> NAD + Octodecanoyl-ACP  (cytosol)
   Genes: (peg.2214) or (peg.2451)

420. iron (II) transport via ABC system
   H2O [cytosol] + ATP [cytosol] + Fe2+ [extracellular] -> ADP [cytosol] + Phosphate [cytosol] + H+ [cytosol] + Fe2+ [cytosol]
   Genes: peg.195 and peg.196

421. (S)-3-Hydroxytetradecanoyl-CoA hydro-lyase, EC 4.2.1.17
   (S)-3-Hydroxytetradecanoyl-CoA <-> H2O + (2E)-Tetradecenoyl-CoA  (cytosol)
   Genes: (peg.3053) or (peg.4198)

422. acyl-CoA dehydrogenase (tetradecanoyl-CoA), EC 1.3.99.3
   NADH + H+ + (2E)-Tetradecenoyl-CoA -> NAD + Myristoyl-CoA  (cytosol)
   Genes: peg.1128

423. UDPglucose pyrophosphohydrolase, EC 3.6.1.8
   H2O + UDP-glucose -> Glucose-1-phosphate + UMP  (cytosol)
   Genes: peg.3656

424. Gly-Try ABC transporters, EC 3.A.1.5.-
   H2O [cytosol] + ATP [cytosol] + Gly-Tyr [extracellular] -> ADP [cytosol] + Phosphate [cytosol] + Gly-Tyr [cytosol]
   Genes: (peg.2094) or (peg.2220) or (peg.2349 and peg.2350 and peg.2351 and peg.2352 and peg.2353 and peg.2354) or (peg.285 and peg.286 and peg.287 and peg.288 and peg.289)

425. Sulfate-ABC transport, EC 3.6.3.25
   H2O [cytosol] + ATP [cytosol] + Sulfate [extracellular] -> ADP [cytosol] + Phosphate [cytosol] + Sulfate [cytosol] + H+ [cytosol]
   Genes: (peg.1311 and peg.1312 and peg.1313 and peg.1314) or (peg.1320)

426. Sulfate adenyltransferase, EC 2.7.7.4
   H2O + ATP + GTP + Sulfate <-> Phosphate + PPi + GDP + APS  (cytosol)
   Genes: peg.678 and peg.679

427. sulfate transport in via proton symport, EC 2.A.53.-.-
   Sulfate [extracellular] + H+ [extracellular] <-> Sulfate [cytosol] + H+ [cytosol]
   Genes: UNIVERSAL

428. 2-Methyl-3-oxopropanoate:NAD+ oxidoreductase (CoA-propanoylating), EC 1.2.1.27
   NAD + CoA + 3-Oxo-2-methylpropanoate <-> NADH + CO2 + Propionyl-CoA  (cytosol)
   Genes: peg.1708

429. Propanoate:CoA ligase (ADP-forming), EC 6.2.1.13
   ATP + CoA + Propionate <-> ADP + Phosphate + Propionyl-CoA  (cytosol)
   Genes: peg.3380 and peg.68

430. NADH dehydrogenase (ubiquinone-8 & 3.5 protons), EC 1.6.5.3
   NADH [cytosol] + 4.5 H+ [cytosol] + Ubiquinone-8 [cytosol] <-> NAD [cytosol] + 3.5 H+ [extracellular] + Ubiquinol-8 [cytosol]
   Genes: peg.2933 and peg.2934 and peg.2935 and peg.2936 and peg.2937 and peg.2938 and peg.2939 and peg.2940 and peg.2941 and peg.2942 and peg.2943 and peg.2944 and peg.2945

431. Cytidine ion-coupled transport
   H+ [extracellular] + Cytidine [extracellular] <-> H+ [cytosol] + Cytidine [cytosol]
   Genes: peg.1323 and peg.495

432. GTP:cytidine 5'-phosphotransferase, EC 2.7.1.48
   GTP + Cytidine <-> GDP + CMP  (cytosol)
   Genes: peg.1471

433. UTP:cytidine 5'-phosphotransferase, EC 2.7.1.48
   UTP + Cytidine <-> UDP + CMP  (cytosol)
   Genes: peg.1471

434. ATP:cytidine 5'-phosphotransferase, EC 2.7.1.48
   ATP + Cytidine <-> ADP + CMP  (cytosol)
   Genes: peg.1471

435. FACOAL140(ISO), EC 6.2.1.3
   ATP + CoA + H+ + fa1 -> PPi + AMP + fa1coa  (cytosol)
   Genes: (peg.2018) or (peg.3503) or (peg.4299) or (peg.729)

436. 3-phenylpropionate transport via proton symport, reversible
   H+ [extracellular] + Phenylpropanoate [extracellular] <-> H+ [cytosol] + Phenylpropanoate [cytosol]
   Genes: peg.3138

437. deoxyguanosine transport in via proton symport
   H+ [extracellular] + Deoxyguanosine [extracellular] <-> H+ [cytosol] + Deoxyguanosine [cytosol]
   Genes: peg.1323 and peg.495

438. 3-Phospho-D-glyceroyl phosphate phosphohydrolase, EC 3.6.1.7
   H2O + 1,3-Bisphospho-D-glycerate -> Phosphate + 2 H+ + 3-Phosphoglycerate  (cytosol)
   Genes: peg.1688

439. Biotin ABC transporter
   H2O [cytosol] + ATP [cytosol] + BIOT [extracellular] -> ADP [cytosol] + Phosphate [cytosol] + H+ [cytosol] + BIOT [cytosol]
   Genes: peg.3675

440. NADH dehydrogenase (ubiquinone-8 ), EC 1.6.5.2, 1.6.5.3, 1.6.5.9
   NADH + H+ + Ubiquinone-8 -> NAD + Ubiquinol-8  (cytosol)
   Genes: peg.2679

441. Dipeptide transport via ABC system (gly-glu)
   H2O [cytosol] + ATP [cytosol] + gly-glu-L [extracellular] -> ADP [cytosol] + Phosphate [cytosol] + H+ [cytosol] + gly-glu-L [cytosol]
   Genes: (peg.2094) or (peg.2220) or (peg.2349 and peg.2350 and peg.2351 and peg.2352 and peg.2353 and peg.2354) or (peg.285 and peg.286 and peg.287 and peg.288 and peg.289)

442. formate transport in via proton symport
   Formate [extracellular] + H+ [extracellular] <-> Formate [cytosol] + H+ [cytosol]
   Genes: peg.1527

443. formate dehydrogenase (quinone-8: 2 protons), EC 1.2.2.1
   Formate [cytosol] + 3 H+ [cytosol] + Ubiquinone-8 [cytosol] -> CO2 [cytosol] + 2 H+ [extracellular] + Ubiquinol-8 [cytosol]
   Genes: peg.4662 and peg.4663 and peg.4830

444. Urea-1-carboxylate amidohydrolase, EC 3.5.1.54
   H2O + 3 H+ + Allophanate -> 2 CO2 + 2 NH3  (cytosol)
   Genes: peg.4104

445. Manganese-ABC transport, EC 3.6.3.35, 3.A.1.15.-, 7.2.2.c
   H2O [cytosol] + ATP [cytosol] + Mn2+ [extracellular] -> ADP [cytosol] + Phosphate [cytosol] + Mn2+ [cytosol] + H+ [cytosol]
   Genes: peg.2531 and peg.2532 and peg.2533 and peg.2534

446. Superoxide:superoxide oxidoreductase, EC 1.15.1.1
   2 O2- -> O2 + H2O2  (cytosol)
   Genes: peg.69

447. molybdate transport via ABC system, EC 3.6.3.29, 3.A.1.8.-
   H2O [cytosol] + ATP [cytosol] + Molybdate [extracellular] -> ADP [cytosol] + Phosphate [cytosol] + H+ [cytosol] + Molybdate [cytosol]
   Genes: peg.1396 and peg.1397 and peg.1398

448. (S)-3-Hydroxyhexadecanoyl-CoA:NAD+ oxidoreductase, EC 1.1.1.35
   NAD + (S)-3-Hydroxyhexadecanoyl-CoA <-> NADH + H+ + 3-Oxopalmitoyl-CoA  (cytosol)
   Genes: (peg.3053) or (peg.4198)

449. Acetoacetyl-CoA:acetate CoA-transferase, EC 2.8.3.8
   Acetate + Acetoacetyl-CoA <-> Acetyl-CoA + Acetoacetate  (cytosol)
   Genes: peg.3629 and peg.3630

450. Spermidine acetyltransferase, EC 2.3.1.57
   Acetyl-CoA + Spermidine -> CoA + H+ + N1-Acetylspermidine  (cytosol)
   Genes: peg.2620

451. Spermidine acetyltransferase (N8), EC 2.3.1.57
   Acetyl-CoA + Spermidine -> CoA + H+ + N8-Acetylspermidine  (cytosol)
   Genes: peg.2620

452. dTDP-4-amino-4,6-dideoxy-D-glucose acetyltransferase
   Acetyl-CoA + dTDP-4-amino-4,6-dideoxy-D-glucose -> CoA + H+ + dTDP-4-acetamido-4,6-dideoxy-D-galactose  (cytosol)
   Genes: peg.4441

453. D-serine transport in/out via proton symport, EC 2.A.3.1.-
   H+ [extracellular] + D-Serine [extracellular] <-> H+ [cytosol] + D-Serine [cytosol]
   Genes: peg.1855

454. Zinc-ABC transport, EC 3.A.1.15.-, 7.2.2.s
   H2O [cytosol] + ATP [cytosol] + Zn2+ [extracellular] -> ADP [cytosol] + Phosphate [cytosol] + Zn2+ [cytosol] + H+ [cytosol]
   Genes: peg.1997 and peg.1998 and peg.1999

455. Uridine ion-coupled transport
   H+ [extracellular] + Uridine [extracellular] <-> H+ [cytosol] + Uridine [cytosol]
   Genes: peg.1323 and peg.495

456. glutathione:NADP+ oxidoreductase, EC 1.8.1.7
   NADP + 2 GSH <-> NADPH + H+ + Oxidized glutathione  (cytosol)
   Genes: peg.354

457. potassium transport out via proton antiport, EC 2.A.37.-.-
   H+ [extracellular] + K+ [cytosol] <-> H+ [cytosol] + K+ [extracellular]
   Genes: (peg.4195) or (peg.4483)

458. (R)-Glycerate:NADP+ oxidoreductase, EC 1.1.1.60
   NADP + Glycerate <-> NADPH + H+ + Tartronate semialdehyde  (cytosol)
   Genes: peg.2367

459. Hydroxypyruvate ketol-isomerase, EC 5.3.1.22
   Hydroxypyruvate <-> Tartronate semialdehyde  (cytosol)
   Genes: peg.2370

460. (S)-Hydroxyoctanoyl-CoA:NAD+ oxidoreductase, EC 1.1.1.35
   NAD + (S)-Hydroxyoctanoyl-CoA <-> NADH + H+ + 3-Oxooctanoyl-CoA  (cytosol)
   Genes: (peg.3053) or (peg.4198)

461. 4-Nitrophenyl phosphate phosphohydrolase, EC 3.1.3.1
   H2O + 4-Nitrophenyl phosphate -> Phosphate + H+ + PNP  (cytosol)
   Genes: peg.4056

462. FACOAL150(anteiso), EC 6.2.1.3
   ATP + CoA + H+ + fa4 -> PPi + AMP + fa4coa  (cytosol)
   Genes: (peg.2018) or (peg.3503) or (peg.4299) or (peg.729)

463. (S)-3-hydroxyacyl-CoA:NAD+ oxidoreductase, EC 1.1.1.35
   NAD + (3S)-3-Hydroxyadipyl-CoA <-> NADH + H+ + 3-Oxoadipyl-CoA  (cytosol)
   Genes: (peg.3053) or (peg.4198)

464. (S)-3-Hydroxydodecanoyl-CoA:NAD+ oxidoreductase, EC 1.1.1.35
   NAD + (S)-3-Hydroxydodecanoyl-CoA <-> NADH + H+ + 3-Oxododecanoyl-CoA  (cytosol)
   Genes: (peg.3053) or (peg.4198)

465. 4-Aminobutyraldehyde:NAD+ oxidoreductase, EC 1.2.1.3
   H2O + NADP + 4-Aminobutanal <-> NADPH + 2 H+ + GABA  (cytosol)
   Genes: peg.135

466. 4-aminobutanal:NAD+ 1-oxidoreductase, EC 1.2.1.3
   H2O + NAD + 4-Aminobutanal <-> NADH + 2 H+ + GABA  (cytosol)
   Genes: (peg.135) or (peg.2219)

467. Dipeptide transport via ABC system (cgly), EC 3.6.3.23, 3.A.1.5.-
   H2O [cytosol] + ATP [cytosol] + Cys-Gly [extracellular] -> ADP [cytosol] + Phosphate [cytosol] + H+ [cytosol] + Cys-Gly [cytosol]
   Genes: (peg.2094) or (peg.2220) or (peg.2349 and peg.2350 and peg.2351 and peg.2352 and peg.2353 and peg.2354) or (peg.285 and peg.286 and peg.287 and peg.288 and peg.289)

468. palmitoyl-lipoteichoic acid synthesis (n=24), linked, N-acetylglucosamine substituted, EC 2.7.8.-
   24 UDP-N-acetylglucosamine + Palmitoyllipoteichoic acid (n=24), linked, unsubstituted <-> 24 UDP + Palmitoyllipoteichoic acid (n=24), linked, N-acetyl-D-glucosamine  (cytosol)
   Genes: peg.4447

469. myristoyl-lipoteichoic acid synthesis (n=24), linked, N-acetylglucosamine substituted, EC 2.7.8.-
   24 UDP-N-acetylglucosamine + Myristoyllipoteichoic acid (n=24), linked, unsubstituted <-> 24 UDP + Myristoyllipoteichoic acid (n=24), linked, N-acetyl-D-glucosamine  (cytosol)
   Genes: peg.4447

470. FACOAL150(ISO), EC 6.2.1.3
   ATP + CoA + H+ + fa3 -> PPi + AMP + fa3coa  (cytosol)
   Genes: (peg.2018) or (peg.3503) or (peg.4299) or (peg.729)

471. rxn03931, EC 3.7.1.-
   H2O + DKDI -> H+ + DKH  (cytosol)
   Genes: peg.1707

472. Thymidine ion-coupled transport
   H+ [extracellular] + Thymidine [extracellular] <-> H+ [cytosol] + Thymidine [cytosol]
   Genes: peg.1323 and peg.495

473. anteisoheptadecanoyl-lipoteichoic acid synthesis (n=24), linked, N-acetylglucosamine substituted, EC 2.7.8.-
   24 UDP-N-acetylglucosamine + Anteisoheptadecanoyllipoteichoic acid (n=24), linked, unsubstituted <-> 24 UDP + Anteisoheptadecanoyllipoteichoic acid (n=24), linked, N-acetyl-D-glucosamine  (cytosol)
   Genes: peg.4447

474. trans,trans-Farnesyl-diphosphate:isopentenyl-diphosphate, EC 2.5.1.29
   Isopentenyldiphosphate + Farnesyldiphosphate -> PPi + Geranylgeranyl diphosphate  (cytosol)
   Genes: (peg.3713) or (peg.4135) or (peg.4330)

475. Geranylgeranyl-diphosphate:geranylgeranyl-diphosphate, EC 2.5.1.32
   2 Geranylgeranyl diphosphate -> PPi + Prephytoene diphosphate  (cytosol)
   Genes: peg.4139

476. prephytoene diphosphate:geranylgeranyl-diphosphate, EC 2.5.1.32
   Prephytoene diphosphate -> PPi + Phytoene  (cytosol)
   Genes: peg.4139